Vitamin B12 metabolism in Staphylococcus aureus M1015
Subsystem of AGORA2 Staphylococcus aureus M1015, a genome-scale metabolic model of Staphylococcus aureus M1015, version 2.01. It holds 11 reactions and 3 genes.

1. Cobinamide adenyltransferase (CBIAT), EC 2.5.1.17
   ATP + Cobinamide + H+ <-> Adenosyl cobinamide + triphosphate(5-)  (cytosol)
   MetaNetX MNXR81868

2. Adenosyl cobinamide kinase (ADOCBIK), EC 2.7.1.156
   Adenosyl cobinamide + ATP -> Adenosyl cobinamide phosphate + ADP + H+  (cytosol)
   MetaNetX MNXR81559

3. Adenosyl cobinamide phosphate guanyltransferase (ACBIPGT), EC 2.7.1.156
   Adenosyl cobinamide phosphate + GTP + H+ -> Adenosine-GDP-cobinamide + Diphosphate  (cytosol)
   MetaNetX MNXR356

4. Adenosylcobalamin 5-phosphate synthase (ADOCBLS), EC 3.1.3.73
   Adenosine-GDP-cobinamide + N1-(alpha-D-ribosyl)-5,6-dimethylbenzimidazole -> Adenosylcobalamin + GMP + H+  (cytosol)
   MetaNetX MNXR81563

5. cob(I)alamin adenosyltransferase (CBLAT), EC 2.5.1.17
   ATP + Cob(I)alamin + H+ <-> Adenosylcobalamin + triphosphate(5-)  (cytosol)
   MetaNetX MNXR81874

6. Oxygen Independent coproporphyrinogen-III oxidase (CPPPGO2), EC 1.3.99.22
   2 S-Adenosyl-L-methionine + Coproporphyrinogen III -> 2 CO2 + 2 5-Deoxyadenosine + 2 L-methionine + Protoporphyrinogen IX  (cytosol)
   MetaNetX MNXR1273

7. alpha-ribazole 5-phosphate phosphatase (RZ5PP), EC 3.1.3.-
   N1-(5-Phospho-alpha-D-ribosyl)-5,6-dimethylbenzimidazole + H2O -> phosphate + N1-(alpha-D-ribosyl)-5,6-dimethylbenzimidazole  (cytosol)
   MetaNetX MNXR4671

8. S adenosyl L methionine uroporphyrinogen III C methyltransferase (UPP3MT3)
   S-Adenosyl-L-methionine + Uroporphyrinogen III <-> S-Adenosyl-L-homocysteine + H+ + Precorrin 1  (cytosol)
   Genes: U55_RS16300
   MetaNetX MNXR5475

9. S adenosyl L methionine precorrin 1 C methyltransferase (P1CM)
   S-Adenosyl-L-methionine + Precorrin 1 <-> S-Adenosyl-L-homocysteine + dihydrosirohydrochlorin  (cytosol)
   Genes: U55_RS16300
   MetaNetX MNXR6043

10. sirohydrochlorin dehydrogenase (NAD) (SHCHD2), EC 1.3.1.76, 2.1.1.107
   dihydrosirohydrochlorin + NAD+ -> H+ + NADH + sirohydrochlorin  (cytosol)
   Genes: 1158709.3.2412_2.peg or 1158709.3.2627_1.peg
   MetaNetX MNXR69898

11. sirohydrochlorin ferrochelatase (SHCHF), EC 2.1.1.107, 1.3.1.76, 4.99.1.4
   Fe2+ + sirohydrochlorin -> 3 H+ + Siroheme  (cytosol)
   MetaNetX MNXR69900